AGORA2 Staphylococcus aureus subsp aureus 21200: Galactose metabolism
Organism: Staphylococcus aureus subsp aureus 21200
9 reactions and 6 genes.

1. 6-phospho-beta-galactosidase (6PGALSZ), EC 3.2.1.85
   H2O + Lactose 6-phosphate ⇌ 6-Phospho-D-galactose + D-glucose  (cytosol)

2. 6-phospho-beta-galactosidase (6PGALSZ2i), EC 3.2.1.85
   H2O + Lactose 6-phosphate ⇌ 6-Phospho-D-galactose + beta D-glucose  (cytosol)
   Genes: SA21200_RS09635
   MetaNetX MNXR59466

3. galactose-6-phosphate isomerase (GAL6PI), EC 5.3.1.26
   6-Phospho-D-galactose ⇌ D-Tagatose 6-phosphate  (cytosol)
   MetaNetX MNXR55526

4. Galactitol-1-phosphate dehydrogenase (GLTPD), EC 1.1.1.251
   Galactitol 1-phosphate + NAD+ ⇌ H+ + NADH + D-Tagatose 6-phosphate  (cytosol)
   Genes: SA21200_RS04060
   MetaNetX MNXR2713

5. Galactokinase (GALK), EC 2.7.1.6
   ATP + D-Galactose → ADP + D-galactopyranose 1-phosphate + H+  (cytosol)
   MetaNetX MNXR32659

6. UDPglucose-Hexose-1-Phosphate Uridylyltransferase (UGLT), EC 2.7.7.12
   D-galactopyranose 1-phosphate + UDPglucose ⇌ D-Glucose 1-phosphate + UDP-D-galactose(2-)  (cytosol)
   KEGG R00955; MetaNetX MNXR105090

7. UTP-Glucose-1-Phosphate Uridylyltransferase (GALU), EC 2.7.7.9
   D-Glucose 1-phosphate + H+ + UTP ⇌ Diphosphate + UDPglucose  (cytosol)
   Genes: SA21200_RS12700
   MetaNetX MNXR69105

8. UDPglucose 4-Epimerase (UDPG4E), EC 5.1.3.2
   UDPglucose ⇌ UDP-D-galactose(2-)  (cytosol)
   Genes: SA21200_RS11105 or SA21200_RS10940
   KEGG R00291; MetaNetX MNXR105057

9. Tagatose-bisphosphate aldolase (TGBPA), EC 4.1.2.40
   D-Tagatose 1,6-biphosphate ⇌ Dihydroxyacetone phosphate + Glyceraldehyde 3-phosphate  (cytosol)
   Genes: SA21200_RS09650
   MetaNetX MNXR51075